One subsystem of PJ (cumbof/muODE), a genome-scale metabolic model of an organism or community that the file does not name: 59 reactions and 9 genes.

- H+ + L-Alanine + Pimeloyl-CoA => CO2 + CoA + 8-Amino-7-oxononanoate in the cytosol. 6-Carboxyhexanoyl-CoA:L-alanine C-carboxyhexanoyltransferase (decarboxylating) (EC 2.3.1.47), encoded by CP102285_1_1643 or CP102285_1_1883 or CP102285_1_2067.
- H+ + NADH + (2E)-Dodecenoyl-[acp] => NAD + Dodecanoyl-ACP in the cytosol. Dodecanoyl-[acyl-carrier protein]:malonyl-CoA C-acyltransferase(decarboxylating, oxoacyl- and enoyl-reducing) (EC 2.3.1.85, 2.3.1.86), encoded by CP102285_1_1356 or CP102285_1_3381 or CP102285_1_3419 or CP102285_1_863.
- (R)-3-Hydroxybutanoyl-[acyl-carrier protein] => H2O + But-2-enoyl-[acyl-carrier protein] in the cytosol. (3R)-3-Hydroxybutanoyl-[acyl-carrier-protein] hydro-lyase (EC 4.2.1.59), encoded by CP102285_1_353.
- H+ + NADH + But-2-enoyl-[acyl-carrier protein] => NAD + Butyryl-ACP in the cytosol. Butyryl-[acyl-carrier protein]:malonyl-CoA C-acyltransferase(decarboxylating, oxoacyl- and enoyl-reducing) (EC 2.3.1.85, 2.3.1.86), encoded by CP102285_1_1356 or CP102285_1_3381 or CP102285_1_3419 or CP102285_1_863.
- (R)-3-Hydroxyacyl-[acyl-carrier protein] <=> H2O + But-2-enoyl-[acyl-carrier protein] in the cytosol. 3-hydroxyacyl-[acyl-carrier-protein] dehydratase (n-C4:0) (EC 4.2.1.59), encoded by CP102285_1_353.
- D-3-Hydroxyhexanoyl-[acp] <=> H2O + (2E)-Hexenoyl-[acp] in the cytosol. (3R)-3-Hydroxybutanoyl-[acyl-carrier-protein] hydro-lyase (EC 2.3.1.85, 2.3.1.86), encoded by CP102285_1_1356 or CP102285_1_3381 or CP102285_1_3419 or CP102285_1_353.
- H+ + NADH + (2E)-Hexenoyl-[acp] => NAD + Hexanoyl-ACP in the cytosol. Hexanoyl-[acyl-carrier protein]:malonyl-CoA C-acyltransferase(decarboxylating, oxoacyl- and enoyl-reducing) (EC 2.3.1.85, 2.3.1.86), encoded by CP102285_1_1356 or CP102285_1_3381 or CP102285_1_3419 or CP102285_1_863.
- R-3-hydroxypalmitoyl-acyl-carrierprotein- <=> H2O + (2E)-Hexadecenoyl-[acp] in the cytosol. (3R)-3-Hydroxypalmitoyl-[acyl-carrier-protein] hydro-lyase (EC 2.3.1.85, 2.3.1.86), encoded by CP102285_1_1356 or CP102285_1_3381 or CP102285_1_3419 or CP102285_1_353.
- H+ + NADH + (2E)-Hexadecenoyl-[acp] => NAD + hexadecanoyl-acp in the cytosol. Hexadecanoyl-[acyl-carrier protein]:malonyl-CoA C-acyltransferase(decarboxylating, oxoacyl- and enoyl-reducing) (EC 2.3.1.85, 2.3.1.86), encoded by CP102285_1_1356 or CP102285_1_3381 or CP102285_1_3419 or CP102285_1_863.
- H+ + NADH + (2E)-Hexadecenoyl-[acp] => NAD + Palmitoyl-ACP in the cytosol. trans hexadecenoyl-[acp] reductase (EC 1.3.1.9), encoded by CP102285_1_863.
- (R)-3-Hydroxyoctanoyl-[acyl-carrier protein] => H2O + (2E)-Octenoyl-[acp] in the cytosol. (3R)-3-Hydroxybutanoyl-[acyl-carrier-protein] hydro-lyase (EC 2.3.1.85, 2.3.1.86), encoded by CP102285_1_1356 or CP102285_1_3381 or CP102285_1_3419 or CP102285_1_353.
- H+ + NADH + (2E)-Octenoyl-[acp] => NAD + Octanoyl-ACP in the cytosol. Octanoyl-[acyl-carrier protein]:malonyl-CoA C-acyltransferase(decarboxylating, oxoacyl- and enoyl-reducing) (EC 2.3.1.85, 2.3.1.86), encoded by CP102285_1_1356 or CP102285_1_3381 or CP102285_1_3419 or CP102285_1_863.
- HMA <=> H2O + (2E)-Tetradecenoyl-[acp] in the cytosol. (3R)-3-Hydroxypalmitoyl-[acyl-carrier-protein] hydro-lyase (EC 2.3.1.85, 2.3.1.86), encoded by CP102285_1_1356 or CP102285_1_3381 or CP102285_1_3419 or CP102285_1_353.
- H+ + NADH + (2E)-Tetradecenoyl-[acp] => NAD + Myristoyl-ACP in the cytosol. Tetradecanoyl-[acyl-carrier protein]:malonyl-CoA C-acyltransferase(decarboxylating, oxoacyl- and enoyl-reducing) (EC 2.3.1.85, 2.3.1.86), encoded by CP102285_1_1356 or CP102285_1_3381 or CP102285_1_3419 or CP102285_1_863.
- NADP + R-3-hydroxypalmitoyl-acyl-carrierprotein- <=> H+ + NADPH + 3-oxohexadecanoyl-acp in the cytosol. (3R)-3-Hydroxypalmitoyl-[acyl-carrier-protein]:NADP+ oxidoreductase (EC 2.3.1.85, 2.3.1.86), encoded by CP102285_1_1356 or CP102285_1_1955 or CP102285_1_3381 or CP102285_1_3419.
- NADP + D-3-Hydroxyhexanoyl-[acp] <=> H+ + NADPH + 3-Oxohexanoyl-[acp] in the cytosol. (3R)-3-Hydroxyhexanoyl-[acyl-carrier-protein]:NADP+ oxidoreductase (EC 2.3.1.85, 2.3.1.86), encoded by CP102285_1_1356 or CP102285_1_1955 or CP102285_1_3381 or CP102285_1_3419.
- H+ + NADPH + 3-oxodecanoyl-acp => NADP + (R)-3-Hydroxydecanoyl-[acyl-carrier protein] in the cytosol. (3R)-3-Hydroxydecanoyl-[acyl-carrier-protein]:NADP+ oxidoreductase (EC 2.3.1.85, 2.3.1.86), encoded by CP102285_1_1356 or CP102285_1_1955 or CP102285_1_3381 or CP102285_1_3419.
- (R)-3-Hydroxydecanoyl-[acyl-carrier protein] <=> H2O + (2E)-Decenoyl-[acp] in the cytosol. (3R)-3-Hydroxybutanoyl-[acyl-carrier-protein] hydro-lyase (EC 2.3.1.85, 2.3.1.86), encoded by CP102285_1_1356 or CP102285_1_3381 or CP102285_1_3419 or CP102285_1_353.
- H+ + NADH + (2E)-Decenoyl-[acp] => NAD + Decanoyl-ACP in the cytosol. Decanoyl-[acyl-carrier protein]:malonyl-CoA C-acyltransferase(decarboxylating, oxoacyl- and enoyl-reducing) (EC 2.3.1.85, 2.3.1.86), encoded by CP102285_1_1356 or CP102285_1_3381 or CP102285_1_3419 or CP102285_1_863.
- NADP + (R)-3-Hydroxybutanoyl-[acyl-carrier protein] <=> H+ + NADPH + Acetoacetyl-ACP in the cytosol. (3R)-3-Hydroxybutanoyl-[acyl-carrier protein]:NADP+ oxidoreductase (EC 2.3.1.85, 2.3.1.86), encoded by CP102285_1_1356 or CP102285_1_1955 or CP102285_1_3381 or CP102285_1_3419.
- NADP + D-3-Hydroxydodecanoyl-[acp] <=> H+ + NADPH + 3-oxododecanoyl-acp in the cytosol. (3R)-3-Hydroxydodecanoyl-[acyl-carrier-protein]:NADP+ oxidoreductase (EC 2.3.1.85, 2.3.1.86), encoded by CP102285_1_1356 or CP102285_1_1955 or CP102285_1_3381 or CP102285_1_3419.
- NADP + (R)-3-Hydroxyoctanoyl-[acyl-carrier protein] <=> H+ + NADPH + 3-oxooctanoyl-acp in the cytosol. (3R)-3-Hydroxyoctanoyl-[acyl-carrier-protein]:NADP+ oxidoreductase (EC 2.3.1.85, 2.3.1.86), encoded by CP102285_1_1356 or CP102285_1_1955 or CP102285_1_3381 or CP102285_1_3419.
- NADP + HMA <=> H+ + NADPH + 3-oxotetradecanoyl-acp in the cytosol. (3R)-3-Hydroxytetradecanoyl-[acyl-carrier-protein]:NADP+ oxidoreductase (EC 2.3.1.85, 2.3.1.86), encoded by CP102285_1_1356 or CP102285_1_1955 or CP102285_1_3381 or CP102285_1_3419.
- H+ + NADPH + 4-methyl-3-oxo-hexanoyl-ACP <=> NADP + 4-methyl-3-hydroxy-hexanoyl-ACP in the cytosol. 4-methyl-3-oxo-hexanoyl-ACP:NADP+ oxidoreductase (EC 1.1.1.100), encoded by CP102285_1_1955.
- H+ + NADPH + 6-methyl-3-oxo-octanoyl-ACP <=> NADP + 6-methyl-3-hydroxy-octanoyl-ACP in the cytosol. 6-methyl-3-oxo-octanoyl-ACP:NADP+ oxidoreductase (EC 1.1.1.100), encoded by CP102285_1_1955.
- H+ + NADPH + 8-methyl-3-oxo-decanoyl-ACP <=> NADP + 8-methyl-3-hydroxy-decanoyl-ACP in the cytosol. 8-methyl-3-oxo-decanoyl-ACP:NADP+ oxidoreductase (EC 1.1.1.100), encoded by CP102285_1_1955.
- H+ + NADPH + 10-methyl-3-oxo-dodecanoyl-ACP <=> NADP + 10-methyl-3-hydroxy-dodecanoyl-ACP in the cytosol. 10-methyl-3-oxo-dodecanoyl-ACP:NADP+ oxidoreductase (EC 1.1.1.100), encoded by CP102285_1_1955.
- H+ + NADPH + 12-methyl-3-oxo-tetra-decanoyl-ACP <=> NADP + 12-methyl-3-hydroxy-tetra-decanoyl-ACP in the cytosol. 12-methyl-3-oxo-tetra-decanoyl-ACP:NADP+ oxidoreductase (EC 1.1.1.100), encoded by CP102285_1_1955.
- H+ + NADPH + 14-methyl-3-oxo-hexa-decanoyl-ACP <=> NADP + 14-methyl-3-hydroxy-hexa-decanoyl-ACP in the cytosol. 14-methyl-3-oxo-hexa-decanoyl-ACP:NADP+ oxidoreductase (EC 1.1.1.100), encoded by CP102285_1_1955.
- H+ + NADPH + 5-methyl-3-oxo-hexanoyl-ACP <=> NADP + 5-methyl-3-hydroxy-hexanoyl-ACP in the cytosol. 5-methyl-3-oxo-hexanoyl-ACP:NADP+ oxidoreductase (EC 1.1.1.100), encoded by CP102285_1_1955.
- H+ + NADPH + 7-methyl-3-oxo-octanoyl-ACP <=> NADP + 7-methyl-3-hydroxy-octanoyl-ACP in the cytosol. 7-methyl-3-oxo-octanoyl-ACP:NADP+ oxidoreductase (EC 1.1.1.100), encoded by CP102285_1_1955.
- H+ + NADPH + 9-methyl-3-oxo-decanoyl-ACP <=> NADP + 9-methyl-3-hydroxy-decanoyl-ACP in the cytosol. 9-methyl-3-oxo-decanoyl-ACP:NADP+ oxidoreductase (EC 1.1.1.100), encoded by CP102285_1_1955.
- H+ + NADPH + 11-methyl-3-oxo-dodecanoyl-ACP <=> NADP + 11-methyl-3-hydroxy-dodecanoyl-ACP in the cytosol. 11-methyl-3-oxo-dodecanoyl-ACP:NADP+ oxidoreductase (EC 1.1.1.100), encoded by CP102285_1_1955.
- H+ + NADPH + 13-methyl-3-oxo-tetra-decanoyl-ACP <=> NADP + 13-methyl-3-hydroxy-tetra-decanoyl-ACP in the cytosol. 13-methyl-3-oxo-tetra-decanoyl-ACP:NADP+ oxidoreductase (EC 1.1.1.100), encoded by CP102285_1_1955.
- H+ + NADPH + 15-methyl-3-oxo-hexa-decanoyl-ACP <=> NADP + 15-methyl-3-hydroxy-hexa-decanoyl-ACP in the cytosol. 15-methyl-3-oxo-hexa-decanoyl-ACP:NADP+ oxidoreductase (EC 1.1.1.100), encoded by CP102285_1_1955.
- H+ + NADPH + 4-methyl-3-oxo-pentanoyl-ACP <=> NADP + 4-methyl-3-hydroxy-pentanoyl-ACP in the cytosol. 4-methyl-3-oxo-pentanoyl-ACP:NADP+ oxidoreductase (EC 1.1.1.100), encoded by CP102285_1_1955.
- H+ + NADPH + 6-methyl-3-oxo-heptanoyl-ACP <=> NADP + 6-methyl-3-hydroxy-heptanoyl-ACP in the cytosol. 6-methyl-3-oxo-heptanoyl-ACP:NADP+ oxidoreductase (EC 1.1.1.100), encoded by CP102285_1_1955.
- H+ + NADPH + 8-methyl-3-oxo-nonanoyl-ACP <=> NADP + 8-methyl-3-hydroxy-nonanoyl-ACP in the cytosol. 8-methyl-3-oxo-nonanoyl-ACP:NADP+ oxidoreductase (EC 1.1.1.100), encoded by CP102285_1_1955.
- H+ + NADPH + 10-methyl-3-oxo-undecanoyl-ACP <=> NADP + 10-methyl-3-hydroxy-undecanoyl-ACP in the cytosol. 10-methyl-3-oxo-undecanoyl-ACP:NADP+ oxidoreductase (EC 1.1.1.100), encoded by CP102285_1_1955.
- H+ + NADPH + 12-methyl-3-oxo-tridecanoyl-ACP <=> NADP + 12-methyl-3-hydroxy-tridecanoyl-ACP in the cytosol. 12-methyl-3-oxo-tridecanoyl-ACP:NADP+ oxidoreductase (EC 1.1.1.100), encoded by CP102285_1_1955.
- H+ + NADPH + 14-methyl-3-oxo-pentadecanoyl-ACP <=> NADP + 14-methyl-3-hydroxy-pentadecanoyl-ACP in the cytosol. 14-methyl-3-oxo-pentadecanoyl-ACP:NADP+ oxidoreductase (EC 1.1.1.100), encoded by CP102285_1_1955.
- H+ + NADPH + 3-Oxooctodecanoyl-ACP <=> NADP + 3-Hydroxyoctodecanoyl-ACP in the cytosol. 3-Hydroxyoctodecanoyl-ACP:NADP+ oxidoreductase (EC 1.1.1.100), encoded by CP102285_1_1955.
- H+ + NADH + trans-2,3-Dehydroacyl-[acyl-carrier protein] => NAD + Acyl-[acyl-carrier protein] in the cytosol. acyl-[acyl-carrier-protein]:NAD+ oxidoreductase (EC 1.3.1.9), encoded by CP102285_1_863.
- R-3-hydroxypalmitoyl-acyl-carrierprotein- <=> H2O + 2-Hexadecenoyl-[acyl-carrier protein] in the cytosol. (3R)-3-Hydroxypalmitoyl-[acyl-carrier protein] hydro-lyase (EC 4.2.1.59), encoded by CP102285_1_353.
- H+ + NADH + (2E)-Octadecenoyl-[acp] => NAD + Stearoyl-[acyl-carrier protein] in the cytosol. rxn07579 (EC 1.3.1.9), encoded by CP102285_1_863.
- H+ + NADPH + 3-oxo-cis-dodec-5-enoyl-[acyl-carrier protein] <=> NADP + (R)-3-hydroxy-cis-dodec-5-enoyl-[acyl-carrier protein] in the cytosol. 3-oxoacyl-[acyl-carrier-protein] reductase (n-C12:1) (EC 1.1.1.100), encoded by CP102285_1_1955.
- (R)-3-hydroxy-cis-dodec-5-enoyl-[acyl-carrier protein] => H2O + trans-3-cis-5-dodecenoyl-[acyl-carrier protein] in the cytosol. 3-hydroxyacyl-[acyl-carrier-protein] dehydratase (n-C12:1) (EC 4.2.1.59), encoded by CP102285_1_353.
- H+ + NADH + trans-3-cis-5-dodecenoyl-[acyl-carrier protein] <=> NAD + cis-dodec-5-enoyl-[acyl-carrier protein] in the cytosol. enoyl-[acyl-carrier-protein] reductase (NADH) (n-C12:1) (EC 1.3.1.9), encoded by CP102285_1_863.
- H+ + NADPH + 3-oxo-cis-myristol-7-eoyl-[acyl-carrier protein] <=> NADP + (R)-3-hydroxy-cis-myristol-7-eoyl-[acyl-carrier protein] in the cytosol. 3-oxoacyl-[acyl-carrier-protein] reductase (n-C14:1) (EC 1.1.1.100), encoded by CP102285_1_1955.
- (R)-3-hydroxy-cis-myristol-7-eoyl-[acyl-carrier protein] => H2O + trans-3-cis-7-myristoleoyl-[acyl-carrier protein] in the cytosol. 3-hydroxyacyl-[acyl-carrier-protein] dehydratase (n-C14:1) (EC 4.2.1.59), encoded by CP102285_1_353.
- H+ + NADH + trans-3-cis-7-myristoleoyl-[acyl-carrier protein] <=> NAD + Tetradecenoyl-ACP in the cytosol. enoyl-[acyl-carrier-protein] reductase (NADH) (n-C14:1) (EC 1.3.1.9), encoded by CP102285_1_863.
- H+ + NADPH + 3-oxo-cis-palm-9-eoyl-[acyl-carrier protein] <=> NADP + (R)-3-hydroxy-cis-palm-9-eoyl-[acyl-carrier protein] in the cytosol. 3-oxoacyl-[acyl-carrier-protein] reductase (n-C16:1) (EC 1.1.1.100), encoded by CP102285_1_1955.
- (R)-3-hydroxy-cis-palm-9-eoyl-[acyl-carrier protein] => H2O + trans-3-cis-9-palmitoleoyl-[acyl-carrier protein] in the cytosol. 3-hydroxyacyl-[acyl-carrier-protein] dehydratase (n-C16:1) (EC 4.2.1.59), encoded by CP102285_1_353.
- H+ + NADH + trans-3-cis-9-palmitoleoyl-[acyl-carrier protein] <=> NAD + Hexadecenoyl-ACP in the cytosol. enoyl-[acyl-carrier-protein] reductase (NADH) (n-C16:1) (EC 1.3.1.9), encoded by CP102285_1_863.
- H+ + NADPH + 3-Oxooctadecanoyl-[acyl-carrier protein] <=> NADP + R-3-Hydroxyoctadecanoyl-acyl-carrierprotein- in the cytosol. 3-oxoacyl-[acyl-carrier-protein] reductase (n-C18:0) (EC 1.1.1.100), encoded by CP102285_1_1955.
- R-3-Hydroxyoctadecanoyl-acyl-carrierprotein- => H2O + trans-octadec-2-enoyl-[acyl-carrier protein] in the cytosol. 3-hydroxyacyl-[acyl-carrier-protein] dehydratase (n-C18:0) (EC 4.2.1.59), encoded by CP102285_1_353.
- H+ + NADPH + 3-oxo-cis-vacc-11-enoyl-[acyl-carrier protein] <=> NADP + (R)-3-hydroxy-cis-vacc-11-enoyl-[acyl-carrier protein] in the cytosol. 3-oxoacyl-[acyl-carrier-protein] reductase (n-C18:1) (EC 1.1.1.100), encoded by CP102285_1_1955.
- (R)-3-hydroxy-cis-vacc-11-enoyl-[acyl-carrier protein] => H2O + trans-3-cis-11-vacceoyl-[acyl-carrier protein] in the cytosol. 3-hydroxyacyl-[acyl-carrier-protein] dehydratase (n-C18:1) (EC 4.2.1.59), encoded by CP102285_1_353.
- H+ + NADH + trans-3-cis-11-vacceoyl-[acyl-carrier protein] <=> NAD + Octadecenoyl-ACP in the cytosol. enoyl-[acyl-carrier-protein] reductase (NADH) (n-C18:1) (EC 1.3.1.9), encoded by CP102285_1_863.

Genes: CP102285_1_1643, CP102285_1_1883, CP102285_1_2067, CP102285_1_1356, CP102285_1_3381, CP102285_1_3419, CP102285_1_863, CP102285_1_353, CP102285_1_1955

Subsystem: 8-amino-7-oxononanoate biosynthesis IV